Microbial metabolism in diverse environments - Alosa sapidissima (American shad) (part 2 of 2)
KEGG pathway asad01120
Organism: Alosa sapidissima (American shad) (Eukaryotes > Animals > Fishes > other Teleostei)
The steps and any description are KEGG's general ones. This genome's genes are matched to them by orthology.

## Further reactions
  2-Oxoglutarate <=> Succinyl-CoA. 2-Oxoglutarate + CoA + NAD+ <=> Succinyl-CoA + CO2 + NADH + H+ (R08549, EC 1.2.1.105). Catalysed by 2-oxoglutarate dehydrogenase E1 component: ogdhb (121679759), ogdhl (121685467), 121716056; dihydrolipoyl dehydrogenase: 121697577, dldh; 2-oxoglutarate dehydrogenase E2 component (dihydrolipoamide succinyltransferase): dlst (121710962).
  L-Glutamate <=> 4-Aminobutanoate. L-Glutamate <=> 4-Aminobutanoate + CO2 (R00261, EC 4.1.1.15). Catalysed by glutamate decarboxylase: gad3 (121679611), gad2 (121688349), gad1b (121698447), gad1a (121704004).
  4-Aminobutanoate <=> Succinate semialdehyde. 4-Aminobutanoate + 2-Oxoglutarate <=> Succinate semialdehyde + L-Glutamate (R01648, EC 2.6.1.19). Catalysed by 4-aminobutyrate aminotransferase / (S)-3-amino-2-methylpropionate transaminase: abat (121704959), 121718543.
  L-Glutamate <=> L-Glutamyl-tRNA(Glu). tRNA(Glu) + L-Glutamate + ATP <=> L-Glutamyl-tRNA(Glu) + Diphosphate + AMP (R05578, EC 6.1.1.17). Catalysed by glutamyl-tRNA synthetase: ears2 (121718588); bifunctional glutamyl/prolyl-tRNA synthetase: eprs1 (121718269).
  5-Aminolevulinate <=> Porphobilinogen. 2 5-Aminolevulinate <=> Porphobilinogen + 2 H2O (R00036, EC 4.2.1.24). Catalysed by porphobilinogen synthase: alad (121680377).
  Porphobilinogen <=> Hydroxymethylbilane. 4 Porphobilinogen + H2O <=> Hydroxymethylbilane + 4 Ammonia (R00084, EC 2.5.1.61). Catalysed by hydroxymethylbilane synthase: hmbsa (121709610).
  Hydroxymethylbilane <=> Uroporphyrinogen III. Hydroxymethylbilane <=> Uroporphyrinogen III + H2O (R03165, EC 4.2.1.75). Catalysed by uroporphyrinogen-III synthase: uros (121699751).
  Isocitrate <=> 2-Oxoglutarate. Isocitrate + NAD+ <=> 2-Oxoglutarate + CO2 + NADH + H+ (R00709, EC 1.1.1.41). Catalysed by isocitrate dehydrogenase (NAD+): idh3b (121698613), 121713809, idh3g (121713812), idh3a (121723744).
  3-Phospho-D-glycerate <=> 3-Phosphonooxypyruvate. 3-Phospho-D-glycerate + NAD+ <=> 3-Phosphonooxypyruvate + NADH + H+ (R01513, EC 1.1.1.95). Catalysed by D-3-phosphoglycerate dehydrogenase / 2-oxoglutarate reductase: phgdh (121696033).
  D-Ribose 5-phosphate <=> 5-Phospho-alpha-D-ribose 1-diphosphate. ATP + D-Ribose 5-phosphate <=> AMP + 5-Phospho-alpha-D-ribose 1-diphosphate (R01049, EC 2.7.6.1). Catalysed by ribose-phosphate pyrophosphokinase: 121694819, 121697229, prps1a (121708791).
  L-Pipecolate <=> (S)-2,3,4,5-Tetrahydropyridine-2-carboxylate. L-Pipecolate + Oxygen <=> (S)-2,3,4,5-Tetrahydropyridine-2-carboxylate + Hydrogen peroxide (R02204, EC 1.5.3.7). Catalysed by sarcosine oxidase / L-pipecolate oxidase: pipox (121684130), 121709805, 121719826.
  L-2-Aminoadipate 6-semialdehyde <=> L-2-Aminoadipate. L-2-Aminoadipate 6-semialdehyde + NAD+ + H2O <=> L-2-Aminoadipate + NADH + H+ (R03102, EC 1.2.1.31). Catalysed by aldehyde dehydrogenase family 7 member A1: aldh7a1.
  L-2-Aminoadipate 6-semialdehyde <=> L-2-Aminoadipate. L-2-Aminoadipate 6-semialdehyde + NADP+ + H2O <=> L-2-Aminoadipate + NADPH + H+ (R03103, EC 1.2.1.31). Catalysed by aldehyde dehydrogenase family 7 member A1: aldh7a1.
  L-Serine <=> 5,10-Methylenetetrahydromethanopterin. L-Serine + 5,6,7,8-Tetrahydromethanopterin <=> 5,10-Methylenetetrahydromethanopterin + Glycine + H2O (R09099, EC 2.1.2.1). Catalysed by glycine hydroxymethyltransferase: shmt1, shmt2.
  2-Phospho-D-glycerate <=> 3-Phospho-D-glycerate (R01518, EC 5.4.2.11). Catalysed by 2,3-bisphosphoglycerate-dependent phosphoglycerate mutase: pgam2 (121680260), pgam1a (121685071), pgam1b (121718768); bisphosphoglycerate/phosphoglycerate mutase: bpgm (121724291).
  alpha-D-Glucose 6-phosphate <=> beta-D-Fructose 6-phosphate (R02740, EC 5.3.1.9). Catalysed by glucose-6-phosphate isomerase: gpib.
  Homogentisate <=> 4-Maleylacetoacetate. Homogentisate + Oxygen <=> 4-Maleylacetoacetate (R02519, EC 1.13.11.5). Catalysed by homogentisate 1,2-dioxygenase: hgd (121688082).
  4-Maleylacetoacetate <=> 4-Fumarylacetoacetate (R03181, EC 5.2.1.2). Catalysed by maleylacetoacetate isomerase: gstz1 (121708623).
  3-Fumarylpyruvate <=> Fumarate + Pyruvate. 3-Fumarylpyruvate + H2O <=> Fumarate + Pyruvate (R01085, EC 3.7.1.5). Catalysed by acylpyruvate hydrolase: fahd1 (121704640).
  Gentisate aldehyde <=> 2,5-Dihydroxybenzoate. 2,5-Dihydroxybenzoate + Hydrogen peroxide <=> Gentisate aldehyde + Oxygen + H2O (R02657, EC 1.2.3.1). Catalysed by aldehyde oxidase: aox5 (121698459), aox6 (121698722).
  S-(Hydroxymethyl)glutathione <=> S-Formylglutathione. S-(Hydroxymethyl)glutathione + NAD+ <=> S-Formylglutathione + NADH + H+ (R06983, EC 1.1.1.284). Catalysed by S-(hydroxymethyl)glutathione dehydrogenase / alcohol dehydrogenase: 121681166, 121681167, 121682030, 121698141.
  S-Formylglutathione <=> Formate. S-Formylglutathione + H2O <=> Formate + Glutathione (R00527, EC 3.1.2.12). Catalysed by S-formylglutathione hydrolase: esd (121703892).
  5-Methyltetrahydrofolate <=> 5,10-Methylenetetrahydrofolate. 5-Methyltetrahydrofolate + NADP+ <=> 5,10-Methylenetetrahydrofolate + NADPH + H+ (R01224, EC 1.5.1.53). Catalysed by methylenetetrahydrofolate reductase (NADPH): mthfr (121712965).
  Xanthine <=> Urate. Xanthine + NAD+ + H2O <=> Urate + NADH + H+ (R02103, EC 1.17.1.4). Catalysed by xanthine dehydrogenase/oxidase: xdh (121693589).
  Urate <=> 5-Hydroxyisourate. Urate + Oxygen + H2O <=> 5-Hydroxyisourate + Hydrogen peroxide (R02106, EC 1.7.3.3). Catalysed by urate oxidase: uox (121677865).
  5-Hydroxyisourate <=> 5-Hydroxy-2-oxo-4-ureido-2,5-dihydro-1H-imidazole-5-carboxylate. 5-Hydroxyisourate + H2O <=> 5-Hydroxy-2-oxo-4-ureido-2,5-dihydro-1H-imidazole-5-carboxylate (R06601, EC 3.5.2.17). Catalysed by 5-hydroxyisourate hydrolase: uraha (121681990), urahb (121724319).
  (S)-Allantoin <=> Allantoate. (S)-Allantoin + H2O <=> Allantoate (R02425, EC 3.5.2.5). Catalysed by allantoinase: zgc:103559 (121678466).
  Allantoate <=> (S)-Ureidoglycolate + Urea. Allantoate + H2O <=> (S)-Ureidoglycolate + Urea (R02422, EC 3.5.3.4). Catalysed by allantoicase: allc (121711615).
  Ammonia <=> L-Glutamine. ATP + L-Glutamate + Ammonia <=> ADP + Orthophosphate + L-Glutamine (R00253, EC 6.3.1.2). Catalysed by glutamine synthetase: 121680634, glulb (121724917).
  1,3,7-Trimethyluric acid <=> 3,6,8-Trimethylallantoin. 1,3,7-Trimethyluric acid + Oxygen + 2 H2O <=> 3,6,8-Trimethylallantoin + CO2 + Hydrogen peroxide (R07981, EC 1.7.3.3). Catalysed by urate oxidase: uox.
  3'-Phosphoadenylyl sulfate <=> Adenylyl sulfate. 3'-Phosphoadenylyl sulfate + H2O <=> Adenylyl sulfate + Orthophosphate (R00508, EC 3.1.3.7). Catalysed by 3'(2'), 5'-bisphosphate nucleotidase: bpnt1 (121711324); Golgi-resident PAP phosphatase: bpnt2 (121718479).
  Sulfite <=> Sulfate. Sulfite + Oxygen + H2O <=> Sulfate + Hydrogen peroxide (R00533, EC 1.8.3.1). Catalysed by sulfite oxidase: suox (121707888).
  Hydrogen sulfide <=> S-Sulfanylglutathione. Hydrogen sulfide + Glutathione + Quinone <=> S-Sulfanylglutathione + Hydroquinone (R11929, EC 1.8.5.8). Catalysed by eukaryotic sulfide quinone oxidoreductase: 121723829, 121723830.
  S-Sulfanylglutathione <=> Sulfite. S-Sulfanylglutathione + Oxygen + H2O <=> Glutathione + Sulfite (R08678, EC 1.13.11.18). Catalysed by sulfur dioxygenase: ethe1 (121721322).
  Methanethiol <=> Hydrogen sulfide. Methanethiol + Oxygen + H2O <=> Hydrogen sulfide + Formaldehyde + Hydrogen peroxide (R01851, EC 1.8.3.4). Catalysed by methanethiol oxidase: selenbp1 (121721058).
  Thiosulfate <=> Sulfite. Thiosulfate + Cyanide ion <=> Sulfite + Thiocyanate (R01931, EC 2.8.1.1). Catalysed by thiosulfate/3-mercaptopyruvate sulfurtransferase: mpst (121705847), 121718216.
  Carbamoyl phosphate <=> Ammonia + CO2. 2 ATP + Ammonia + CO2 + H2O <=> 2 ADP + Orthophosphate + Carbamoyl phosphate (R00149, EC 6.3.4.16). Catalysed by carbamoyl-phosphate synthase (ammonia): cps1 (121687233).
  D-Glucose 1-phosphate <=> UDP-glucose. UTP + D-Glucose 1-phosphate <=> Diphosphate + UDP-glucose (R00289, EC 2.7.7.9). Catalysed by UTP--glucose-1-phosphate uridylyltransferase: ugp2b (121684946), ugp2a (121718600).
  UDP-glucose <=> UDP-glucuronate. UDP-glucose + H2O + 2 NAD+ <=> UDP-glucuronate + 2 NADH + 2 H+ (R00286, EC 1.1.1.22). Catalysed by UDPglucose 6-dehydrogenase: ugdh (121715457), 121723606.
  O-Phospho-L-serine <=> L-Serine. O-Phospho-L-serine + H2O <=> L-Serine + Orthophosphate (R00582, EC 3.1.3.3). Catalysed by phosphoserine phosphatase: psph (121683694).
  Ethanol <=> Acetaldehyde. Ethanol + NADP+ <=> Acetaldehyde + NADPH + H+ (R00746, EC 1.1.1.2). Catalysed by alcohol dehydrogenase (NADP+): akr1a1b (121677919), akr1a1a (121715110).
  Ethanol <=> Acetaldehyde. Ethanol + NAD+ <=> Acetaldehyde + NADH + H+ (R00754, EC 1.1.1.1). Catalysed by S-(hydroxymethyl)glutathione dehydrogenase / alcohol dehydrogenase: 121681166, 121681167, 121682030, 121698141.
  D-Fructose <=> D-Fructose 1-phosphate. ATP + D-Fructose <=> ADP + D-Fructose 1-phosphate (R00866, EC 2.7.1.3). Catalysed by ketohexokinase: khk (121692619).
  D-Fructose 1-phosphate <=> Glycerone phosphate. D-Fructose 1-phosphate <=> Glycerone phosphate + D-Glyceraldehyde (R02568, EC 4.1.2.13). Catalysed by fructose-bisphosphate aldolase, class I: aldoca, aldob, aldoaa, aldoab.
  alpha-D-Glucose <=> beta-D-Glucose (R01602, EC 5.1.3.3). Catalysed by aldose 1-epimerase: galm (121685763).
  D-Glucono-1,5-lactone <=> D-Gluconic acid. D-Glucono-1,5-lactone + H2O <=> D-Gluconic acid (R01519, EC 3.1.1.17). Catalysed by gluconolactonase: rgn (121698897).
  beta-D-Glucose <=> beta-D-Glucose 6-phosphate. ATP + beta-D-Glucose <=> ADP + beta-D-Glucose 6-phosphate (R01600, EC 2.7.1.1, 2.7.1.2). Catalysed by hexokinase: hk1 (121685909), hkdc1 (121685910), 121708963, hk2 (121715382), 121718144; glucokinase: gck (121715864).
  beta-D-Glucose <=> beta-D-Glucose 6-phosphate. beta-D-Glucose + ADP <=> beta-D-Glucose 6-phosphate + AMP (R09086, EC 2.7.1.147). Catalysed by ADP-dependent glucokinase: adpgk2 (121692858), adpgk (121723259).
  alpha-D-Glucose <=> alpha-D-Glucose 6-phosphate. ATP + alpha-D-Glucose <=> ADP + alpha-D-Glucose 6-phosphate (R01786, EC 2.7.1.1, 2.7.1.2). Catalysed by hexokinase: hk1, hkdc1, 121708963, hk2, 121718144; glucokinase: gck.
  alpha-D-Glucose <=> alpha-D-Glucose 6-phosphate. alpha-D-Glucose + ADP <=> alpha-D-Glucose 6-phosphate + AMP (R09085, EC 2.7.1.147). Catalysed by ADP-dependent glucokinase: adpgk2, adpgk.
  D-Glucose 1-phosphate <=> alpha-D-Glucose 6-phosphate (R00959, EC 5.4.2.2). Catalysed by phosphoglucomutase: pgm1 (121677533), 121678652; phosphoglucomutase / phosphopentomutase: pgm2 (121720207).
  Butanoyl-CoA <=> Crotonoyl-CoA. Butanoyl-CoA + FAD <=> FADH2 + Crotonoyl-CoA (R01175, EC 1.3.8.1). Catalysed by butyryl-CoA dehydrogenase: acads (121680548).
  Benzoyl phosphate <=> Benzoate. Benzoyl phosphate + H2O <=> Benzoate + Orthophosphate (R01421, EC 3.6.1.7). Catalysed by acylphosphatase: acyp1 (121692963), acyp2 (121718361).
  D-Glucuronate <=> D-Glucuronate 1-phosphate. ATP + D-Glucuronate <=> ADP + D-Glucuronate 1-phosphate (R01476, EC 2.7.1.43). Catalysed by glucuronokinase: 121688613.
  Pyridoxal <=> 4-Pyridoxate. Pyridoxal + Oxygen + H2O <=> 4-Pyridoxate + Hydrogen peroxide (R01709, EC 1.2.3.1). Catalysed by aldehyde oxidase: aox5, aox6.
  Pyridoxamine <=> Pyridoxal. Pyridoxamine + H2O + Oxygen <=> Pyridoxal + Ammonia + Hydrogen peroxide (R01710, EC 1.4.3.5). Catalysed by pyridoxamine 5'-phosphate oxidase: pnpo (121700008).
  Pyridoxine <=> Pyridoxal. Pyridoxine + Oxygen <=> Pyridoxal + Hydrogen peroxide (R01711, EC 1.4.3.5). Catalysed by pyridoxamine 5'-phosphate oxidase: pnpo.
  L-Threonine <=> Glycine. L-Threonine <=> Glycine + Acetaldehyde (R00751, EC 4.1.2.48). Catalysed by threonine aldolase: tha1 (121700596).
  (S)-Lactate <=> Pyruvate. (S)-Lactate + NAD+ <=> Pyruvate + NADH + H+ (R00703, EC 1.1.1.27). Catalysed by L-lactate dehydrogenase: ldhba (121696853), ldha (121723673), ldhbb (121724050).
  epsilon-Caprolactone <=> 6-Hydroxyhexanoic acid. epsilon-Caprolactone + H2O <=> 6-Hydroxyhexanoic acid (R03751, EC 3.1.1.17). Catalysed by gluconolactonase: rgn.
  6-Hydroxyhexanoic acid <=> Adipate semialdehyde. 6-Hydroxyhexanoic acid + NADP+ <=> Adipate semialdehyde + NADPH + H+ (R05231, EC 1.1.1.2). Catalysed by alcohol dehydrogenase (NADP+): akr1a1b, akr1a1a.
  3-Hydroxy-3-(4-methylpent-3-en-1-yl)glutaryl-CoA <=> 7-Methyl-3-oxo-6-octenoyl-CoA. 3-Hydroxy-3-(4-methylpent-3-en-1-yl)glutaryl-CoA <=> 7-Methyl-3-oxo-6-octenoyl-CoA + Acetate (R08090, EC 4.1.3.4). Catalysed by hydroxymethylglutaryl-CoA lyase: hmgcll1 (121684928), hmgcl (121692818).
  3-Hydroxy-5-methylhex-4-enoyl-CoA <=> 5-Methyl-3-oxo-4-hexenoyl-CoA. 3-Hydroxy-5-methylhex-4-enoyl-CoA + NAD+ <=> 5-Methyl-3-oxo-4-hexenoyl-CoA + NADH + H+ (R08094, EC 1.1.1.35). Catalysed by 3-hydroxyacyl-CoA dehydrogenase: hadh.
  O-Phospho-L-serine <=> 3-Phosphonooxypyruvate. O-Phospho-L-serine + 2-Oxoglutarate <=> 3-Phosphonooxypyruvate + L-Glutamate (R04173, EC 2.6.1.52). Catalysed by phosphoserine aminotransferase: psat1 (121715264).
  Protoanemonin <=> cis-Acetylacrylate. Protoanemonin + H2O <=> cis-Acetylacrylate (R05510, EC 3.1.1.45). Catalysed by carboxymethylenebutenolidase: cmbl (121688113).
  cis-4-Carboxymethylenebut-2-en-4-olide <=> 2-Maleylacetate. cis-4-Carboxymethylenebut-2-en-4-olide + H2O <=> 2-Maleylacetate (R03893, EC 3.1.1.45). Catalysed by carboxymethylenebutenolidase: cmbl.
  Chloroacetaldehyde <=> Chloroacetic acid. Chloroacetaldehyde + NAD+ + H2O <=> Chloroacetic acid + NADH + H+ (R05286, EC 1.2.1.3). Catalysed by aldehyde dehydrogenase (NAD+): 121683955, 121683957, 121690457, aldh16a1, aldh3a2b.
  trans-3-Chloro-2-propene-1-ol <=> trans-3-Chloroallyl aldehyde. trans-3-Chloro-2-propene-1-ol + NAD+ <=> trans-3-Chloroallyl aldehyde + NADH + H+ (R05233, EC 1.1.1.1). Catalysed by S-(hydroxymethyl)glutathione dehydrogenase / alcohol dehydrogenase: 121681166, 121681167, 121682030, 121698141.
  trans-3-Chloroallyl aldehyde <=> trans-3-Chloroacrylic acid. trans-3-Chloroallyl aldehyde + H2O <=> trans-3-Chloroacrylic acid + 2 H+ (R05237, EC 1.2.1.3). Catalysed by aldehyde dehydrogenase (NAD+): 121683955, 121683957, 121690457, aldh16a1, aldh3a2b.
  cis-3-Chloro-2-propene-1-ol <=> cis-3-Chloroallyl aldehyde. cis-3-Chloro-2-propene-1-ol + NAD+ <=> cis-3-Chloroallyl aldehyde + NADH + H+ (R05234, EC 1.1.1.1). Catalysed by S-(hydroxymethyl)glutathione dehydrogenase / alcohol dehydrogenase: 121681166, 121681167, 121682030, 121698141.
  cis-3-Chloroallyl aldehyde <=> cis-3-Chloroacrylic acid. cis-3-Chloroallyl aldehyde + H2O <=> cis-3-Chloroacrylic acid + 2 H+ (R05238, EC 1.2.1.3). Catalysed by aldehyde dehydrogenase (NAD+): 121683955, 121683957, 121690457, aldh16a1, aldh3a2b.
  Phenylacetaldehyde <=> Phenylacetic acid. Phenylacetaldehyde + NAD+ + H2O <=> Phenylacetic acid + NADH + H+ (R02536, EC 1.2.1.5). Catalysed by aldehyde dehydrogenase (NAD(P)+): aldh3b1, aldh3b4.
  Phenylacetaldehyde <=> Phenylacetic acid. Phenylacetaldehyde + NADP+ + H2O <=> Phenylacetic acid + NADPH + H+ (R02537, EC 1.2.1.5). Catalysed by aldehyde dehydrogenase (NAD(P)+): aldh3b1, aldh3b4.
  cis-2-Chloro-4-carboxymethylenebut-2-en-1,4-olide <=> 2-Chloromaleylacetate. cis-2-Chloro-4-carboxymethylenebut-2-en-1,4-olide + H2O <=> 2-Chloromaleylacetate (R05511, EC 3.1.1.45). Catalysed by carboxymethylenebutenolidase: cmbl.
  trans-4-Carboxymethylenebut-2-en-4-olide <=> 2-Maleylacetate. trans-4-Carboxymethylenebut-2-en-4-olide + H2O <=> 2-Maleylacetate (R06838, EC 3.1.1.45). Catalysed by carboxymethylenebutenolidase: cmbl.
  2,5-Dichloro-carboxymethylenebut-2-en-4-olide <=> 2,5-Dichloro-4-oxohex-2-enedioate. 2,5-Dichloro-carboxymethylenebut-2-en-4-olide + H2O <=> 2,5-Dichloro-4-oxohex-2-enedioate (R06835, EC 3.1.1.45). Catalysed by carboxymethylenebutenolidase: cmbl.
  1-Hydroxymethylnaphthalene <=> 1-Naphthaldehyde. 1-Hydroxymethylnaphthalene + NAD+ <=> 1-Naphthaldehyde + NADH + H+ (R06917, EC 1.1.1.1). Catalysed by S-(hydroxymethyl)glutathione dehydrogenase / alcohol dehydrogenase: 121681166, 121681167, 121682030, 121698141.
  (2-Naphthyl)methanol <=> 2-Naphthaldehyde. (2-Naphthyl)methanol + NAD+ <=> 2-Naphthaldehyde + NADH + H+ (R06927, EC 1.1.1.1). Catalysed by S-(hydroxymethyl)glutathione dehydrogenase / alcohol dehydrogenase: 121681166, 121681167, 121682030, 121698141.
  2,4-Diamino-6-nitrotoluene <=> 4-Acetamido-2-amino-6-nitrotoluene. 2,4-Diamino-6-nitrotoluene + Acetyl-CoA <=> 4-Acetamido-2-amino-6-nitrotoluene + CoA (R08036, EC 2.3.1.5). Catalysed by arylamine N-acetyltransferase: 121694370, 121694599.
  5-Fluoromuconolactone <=> 2-Maleylacetate. 5-Fluoromuconolactone + H2O <=> 2-Maleylacetate + Hydrofluoric acid (R08120, EC 3.1.1.45). Catalysed by carboxymethylenebutenolidase: cmbl.
  4-Fluoromuconolactone <=> 2-Maleylacetate. 4-Fluoromuconolactone + H2O <=> 2-Maleylacetate + Hydrofluoric acid (R08121, EC 3.1.1.45). Catalysed by carboxymethylenebutenolidase: cmbl.
  L-Fucose <=> L-Fucono-1,5-lactone. L-Fucose + NAD+ <=> L-Fucono-1,5-lactone + NADH + H+ (R08926, EC 1.1.1.122). Catalysed by D-threo-aldose 1-dehydrogenase: hsd17b14 (121706110).
  L-Fuconate <=> 2-Dehydro-3-deoxy-L-fuconate. L-Fuconate <=> 2-Dehydro-3-deoxy-L-fuconate + H2O (R03688, EC 4.2.1.68). Catalysed by L-fuconate dehydratase: enosf1 (121688534).
  2,3,5-Trichlorodienelactone <=> 2,3,5-Trichloromaleylacetate. 2,3,5-Trichlorodienelactone + H2O <=> 2,3,5-Trichloromaleylacetate (R09136, EC 3.1.1.45). Catalysed by carboxymethylenebutenolidase: cmbl.
  3-Chloro-2-methyldienelactone <=> 3-Chloro-2-methylmaleylacetate. 3-Chloro-2-methyldienelactone + H2O <=> 3-Chloro-2-methylmaleylacetate (R09220, EC 3.1.1.45). Catalysed by carboxymethylenebutenolidase: cmbl.
  2-Chloro-5-methyl-cis-dienelactone <=> 2-Chloro-5-methylmaleylacetate. 2-Chloro-5-methyl-cis-dienelactone + H2O <=> 2-Chloro-5-methylmaleylacetate (R09222, EC 3.1.1.45). Catalysed by carboxymethylenebutenolidase: cmbl.

## Other genes on the map
  amacr (121680454): (RefSeq) alpha-methylacyl-CoA racemase [K01796; EC 5.1.99.4]
  fuom (121685684): (RefSeq) fucose mutarotase isoform X1 [K02431; EC 5.1.3.29]

## Modules complete in this genome
  Pentose phosphate pathway (Pentose phosphate cycle) (M00004)
  Pentose phosphate pathway, oxidative phase, glucose-6P => ribulose-5P (M00006)
  Pentose phosphate pathway, non-oxidative phase, fructose-6P => ribose-5P (M00007)
